Reactions with no subsystem in an organism or community that the file does not name (part 2 of 2)
Subsystem of filtered-Reactions.tbl (DriesClose/Validation-PaRMMoSaHN), a genome-scale metabolic model of an organism or community that the file does not name. It holds 326 reactions and 101 genes.

- Spermidine [extracellular space] + H+ [extracellular space] => H+ [cytosol] + Spermidine [cytosol]. Transport of spermidine, extracellular, encoded by KDHFCO_00710.
- H2O [cytosol] + ATP [cytosol] + Pb [cytosol] => Phosphate [cytosol] + H+ [cytosol] + ADP [cytosol] + Pb [extracellular space]. Lead (Pb+2) ABC transporter, encoded by KDHFCO_00535 or KDHFCO_03680 or KDHFCO_08985.
- H2O [cytosol] + ATP [cytosol] + K+ [extracellular space] => Phosphate [cytosol] + ADP [cytosol] + H+ [extracellular space] + K+ [cytosol]. H+/K+ gastric/non-gastric P-ATPase and ABC ATPase, encoded by KDHFCO_05700 or KDHFCO_13220.
- H+ [extracellular space] + 4-Hydroxyphenylacetate [extracellular space] <=> H+ [cytosol] + 4-Hydroxyphenylacetate [cytosol]. ydroxyphenylacetate transport in via proton symporter, encoded by KDHFCO_00710.
- H2O [cytosol] + ATP [cytosol] + Na+ [cytosol] + K+ [extracellular space] => Phosphate [cytosol] + H+ [cytosol] + ADP [cytosol] + Na+ [extracellular space] + K+ [cytosol]. Na+/K+-exchanging ATPase, encoded by KDHFCO_05700 or KDHFCO_13220.
- Na+ [extracellular space] + K+ [cytosol] <=> Na+ [cytosol] + K+ [extracellular space]. potassium sodium antiporter, encoded by KDHFCO_02100 or KDHFCO_03120 or KDHFCO_04645 or KDHFCO_06310 or KDHFCO_11340.
- H2O [cytosol] + ATP [cytosol] + D-Arabinose [extracellular space] => Phosphate [cytosol] + H+ [cytosol] + ADP [cytosol] + D-Arabinose [cytosol]. L-arabinose transport via ABC system, encoded by KDHFCO_02320 or KDHFCO_04145 or KDHFCO_05885.
- CoA [extracellular space] <=> CoA [cytosol]. CoA transporter, encoded by KDHFCO_04875.
- H2O [cytosol] + ATP [cytosol] + Glycine [extracellular space] => Phosphate [cytosol] + H+ [cytosol] + ADP [cytosol] + Glycine [cytosol]. ATP phosphohydrolase (polar-amino-acid-importing) (EC 3.6.3.21), encoded by KDHFCO_05505 or KDHFCO_05510 or KDHFCO_08820 or KDHFCO_08825.
- Phosphoenolpyruvate [cytosol] + LACT [extracellular space] => Pyruvate [cytosol] + Lactose-6-phosphate [cytosol]. Lactose transport via PEP:Pyr PTS, encoded by KDHFCO_02290 or KDHFCO_06490.
- H2O [cytosol] + ATP [cytosol] + L-Serine [extracellular space] => Phosphate [cytosol] + H+ [cytosol] + ADP [cytosol] + L-Serine [cytosol]. ATP phosphohydrolase (polar-amino-acid-importing) (EC 3.6.3.21), encoded by KDHFCO_10045 or KDHFCO_10050.
- H2O [cytosol] + ATP [cytosol] + Maltodextrin [extracellular space] => Phosphate [cytosol] + H+ [cytosol] + ADP [cytosol] + Maltodextrin [cytosol]. rxn11140, encoded by KDHFCO_02320 or KDHFCO_06960.
- H+ [extracellular space] + NH3 [extracellular space] => H+ [cytosol] + NH3 [cytosol]. ammonia transporter, encoded by KDHFCO_04760.
- H+ [extracellular space] + L-Lactate [periplasm] <=> H+ [cytosol] + L-Lactate [cytosol]. transport of lactate [extraorganism-cytosol](secondary symport), encoded by KDHFCO_05755 or KDHFCO_08490 or KDHFCO_12075.
- H+ [extracellular space] + L-Lactate [extracellular space] <=> H+ [cytosol] + L-Lactate [cytosol]. L-lactate reversible transport via proton symport, encoded by KDHFCO_05755 or KDHFCO_08490 or KDHFCO_12075.
- L-Lactate [cytosol] + H+ [extracellular space] => H+ [cytosol] + L-Lactate [extracellular space]. L-lactate transport out via proton antiport, encoded by KDHFCO_05755 or KDHFCO_08490 or KDHFCO_12075.
- H+ [extracellular space] + Fumarate [periplasm] <=> H+ [cytosol] + Fumarate [cytosol]. transport of fumarate [extraorganism-cytosol](secondary symport), encoded by KDHFCO_00340.
- 2 H+ [extracellular space] + Fumarate [extracellular space] <=> 2 H+ [cytosol] + Fumarate [cytosol]. Transport of dicarboxylates, extracellular (EC 2.A.56.-.-), encoded by KDHFCO_00340.
- Fumarate [cytosol] + H+ [extracellular space] => H+ [cytosol] + Fumarate [extracellular space]. FUMt3, encoded by KDHFCO_00340.
- H+ [extracellular space] + Nitrate [periplasm] <=> H+ [cytosol] + Nitrate [cytosol]. transport of no3- [extraorganism-cytosol](secondary symport), encoded by KDHFCO_04000.
- Nitrate [extracellular space] + H+ [extracellular space] <=> H+ [cytosol] + Nitrate [cytosol]. nitrate transport in via proton symport, encoded by KDHFCO_04000.
- Nitrate [cytosol] + H+ [extracellular space] => H+ [cytosol] + Nitrate [extracellular space]. NO3t3, encoded by KDHFCO_04000.
- H2O [cytosol] + ATP [cytosol] + Nitrate [extracellular space] => Phosphate [cytosol] + H+ [cytosol] + ADP [cytosol] + Nitrate [cytosol]. nitrate-transporting ATPase (EC 3.6.3.26, 7.3.2.e), encoded by KDHFCO_02320.
- H+ [extracellular space] + L-Tyrosine [periplasm] <=> H+ [cytosol] + L-Tyrosine [cytosol]. transport of l-tyrosine [extraorganism-cytosol](secondary symport), encoded by KDHFCO_01985 or KDHFCO_10415 or KDHFCO_12885.
- H+ [extracellular space] + L-Tyrosine [extracellular space] <=> H+ [cytosol] + L-Tyrosine [cytosol]. TYRt6 (EC 2.A.3.1.-), encoded by KDHFCO_01985 or KDHFCO_10415 or KDHFCO_12885.
- L-Tyrosine [cytosol] + H+ [extracellular space] => H+ [cytosol] + L-Tyrosine [extracellular space]. L-tyrosine transport in via proton antiport (vacuolar), encoded by KDHFCO_01985 or KDHFCO_10415 or KDHFCO_12885.
- H+ [extracellular space] + Fe2+ [periplasm] => H+ [cytosol] + Fe2+ [cytosol]. transport of fe+2 [extraorganism-cytosol](secondary symport), encoded by KDHFCO_07755.
- H+ [extracellular space] + Fe2+ [extracellular space] <=> H+ [cytosol] + Fe2+ [cytosol]. Transport of Fe2+, encoded by KDHFCO_07755.
- H+ [extracellular space] + Fe2+ [cytosol] => H+ [cytosol] + Fe2+ [extracellular space]. iron (Fe+2) transport out via proton antiport (periplasm), encoded by KDHFCO_07755.
- H2O [cytosol] + ATP [cytosol] + Fe2+ [extracellular space] => Phosphate [cytosol] + H+ [cytosol] + ADP [cytosol] + Fe2+ [cytosol]. iron (II) transport via ABC system, encoded by KDHFCO_01425 or KDHFCO_01655 or KDHFCO_01835 or KDHFCO_01845 or KDHFCO_02320 or KDHFCO_05940 or KDHFCO_05945 or KDHFCO_05950 or KDHFCO_06960 or KDHFCO_08090 or KDHFCO_08985.
- 2 H+ [extracellular space] + Oxalate [extracellular space] <=> 2 H+ [cytosol] + Oxalate [cytosol]. Oxalate transport via proton symport, encoded by KDHFCO_03560.
- Formate [cytosol] + H+ [extracellular space] + Oxalate [extracellular space] <=> H+ [cytosol] + Oxalate [cytosol] + Formate [extracellular space]. oxalate formate antiporter, encoded by KDHFCO_03560.
- H+ [extracellular space] + Formate [extracellular space] <=> H+ [cytosol] + Formate [cytosol]. formate transport in via proton symport, encoded by KDHFCO_03560.
- Formate [cytosol] + H+ [extracellular space] => H+ [cytosol] + Formate [extracellular space]. formate transport out via proton antiport, encoded by KDHFCO_03560.
- H+ [cytosol] + NADH [cytosol] + 2 Na+ [cytosol] + Ubiquinone-8 [cytosol] => NAD [cytosol] + 2 Na+ [extracellular space] + Ubiquinol-8 [cytosol]. NADH-Ubiquinone Oxidoreductase (Na+ translocating), encoded by KDHFCO_00340 or KDHFCO_02100 or KDHFCO_03460 or KDHFCO_04480 or KDHFCO_05320 or KDHFCO_06310 or KDHFCO_08490.
- H+ [extracellular space] + Arsenate [extracellular space] <=> H+ [cytosol] + Arsenate [cytosol]. Arsenite transporter, encoded by KDHFCO_06520.
- H2O [cytosol] + ATP [cytosol] + GABA [extracellular space] => Phosphate [cytosol] + H+ [cytosol] + ADP [cytosol] + GABA [cytosol]. 4-Aminobutyrate transport via ABC system, encoded by KDHFCO_06960.
- H2O [cytosol] + ATP [cytosol] + D-Mannose [extracellular space] => Phosphate [cytosol] + H+ [cytosol] + ADP [cytosol] + D-Mannose [cytosol]. D-mannose transport via ABC system, encoded by KDHFCO_01940 or KDHFCO_02320 or KDHFCO_04150.
- H2O [cytosol] + ATP [cytosol] + D-Mannitol [extracellular space] => Phosphate [cytosol] + H+ [cytosol] + ADP [cytosol] + D-Mannitol [cytosol]. D-mannitol transport via ABC system, encoded by KDHFCO_02320.
- H+ [cytosol] + Cholate [cytosol] <=> H+ [extracellular space] + Cholate [extracellular space]. Cholate transporter, encoded by KDHFCO_06310.
- H2O [cytosol] + ATP [cytosol] + Folate [extracellular space] => Phosphate [cytosol] + H+ [cytosol] + ADP [cytosol] + Folate [cytosol]. folate ABC transporter, encoded by KDHFCO_01530.
- H+ [cytosol] + Phosphoenolpyruvate [cytosol] + N-Acetyl-D-chondrosamine [extracellular space] => Pyruvate [cytosol] + N-Acetyl-D-galactosamine 6-phosphate [cytosol]. N acetylgalactosamine via PTS, encoded by KDHFCO_03855.
- H2O [extracellular space] <=> H2O [cytosol]. H2Ot5, no gene assigned.
- CO2 [extracellular space] <=> CO2 [cytosol]. CO2 transporter via diffusion, no gene assigned.
- O2 [extracellular space] <=> O2 [cytosol]. O2 transport via diffusion, no gene assigned.
- H+ [extracellular space] + 5-Methylthio-D-ribose [extracellular space] <=> H+ [cytosol] + 5-Methylthio-D-ribose [cytosol]. 5-Methylthio-D-ribose transport in/out via proton symport, no gene assigned.
- H+ [extracellular space] + Acetate [extracellular space] <=> H+ [cytosol] + Acetate [cytosol]. acetate reversible transport via proton symport (EC 2.A.1.13.-), no gene assigned.
- Urea [extracellular space] <=> Urea [cytosol]. Urea transport via facilitate diffusion, no gene assigned.
- (R)-1,2-Propanediol [cytosol] <=> (R)-1,2-Propanediol [extracellular space]. (R)-Propane-1,2-diol transport via diffusion (extracellular to periplasm), no gene assigned.
- 1,2-Propanediol [cytosol] <=> 1,2-Propanediol [extracellular space]. (S)-Propane-1,2-diol transport via diffusion (extracellular to periplasm), no gene assigned.
- Acetaldehyde [cytosol] <=> Acetaldehyde [extracellular space]. acetaldehyde transport via diffusion (extracellular to periplasm), no gene assigned.
- HCN [cytosol] <=> HCN [extracellular space]. Cyanide transport via diffusion (extracellular to periplasm), no gene assigned.
- DMSO [cytosol] <=> DMSO [extracellular space]. Dimethyl sulfoxide transport via diffusion (extracellular to periplasm), no gene assigned.
- Methyl sulfide [cytosol] <=> Methyl sulfide [extracellular space]. Dimethyl sulfide transport via diffusion (extracellular to periplasm), no gene assigned.
- Ethanol [cytosol] <=> Ethanol [extracellular space]. ethanol transport via diffusion (extracellular to periplasm), no gene assigned.
- Formaldehyde [cytosol] <=> Formaldehyde [extracellular space]. formaldehyde transport via diffusion (extracellular to periplasm), no gene assigned.
- D-Glyceraldehyde [cytosol] <=> D-Glyceraldehyde [extracellular space]. Glyceraldehyde transport via diffusion (extracellular to periplasm), no gene assigned.
- H2O2 [cytosol] <=> H2O2 [extracellular space]. hydrogen peroxide transport via diffusion (external), no gene assigned.
- H+ [cytosol] + H2S [cytosol] <=> H+ [extracellular space] + H2S [extracellular space]. h2s transport (periplasm), no gene assigned.
- indol [cytosol] <=> indol [extracellular space]. Indole transport via diffusion (extracellular to periplasm), no gene assigned.
- Molybdate [cytosol] <=> Molybdate [extracellular space]. molybdate transport via diffusion (extracellular to periplasm), no gene assigned.
- Nitrous oxide [cytosol] <=> Nitrous oxide [extracellular space]. nitrious oxide transport via diffusion (extracellular to periplasm), no gene assigned.
- NO [cytosol] <=> NO [extracellular space]. nitric oxide transport via diffusion (extracellular to periplasm), no gene assigned.
- Propanal [cytosol] <=> Propanal [extracellular space]. propanal transport via diffusion (extracellular to periplasm), no gene assigned.
- (CH3)3NO [cytosol] <=> (CH3)3NO [extracellular space]. Trimethylamine N-oxide transport via diffusion (extracellular to periplasm), no gene assigned.
- MTTL [extracellular space] <=> MTTL [cytosol]. Methanethiol Transport, no gene assigned.
- Methane [extracellular space] <=> Methane [cytosol]. Methane Transport, no gene assigned.
- H+ [extracellular space] + CO [cytosol] <=> H+ [cytosol] + CO [extracellular space]. CO transporter via diffusion, no gene assigned.
- Methanol [extracellular space] <=> Methanol [cytosol]. Methanol diffusion, no gene assigned.
- N2 [extracellular space] <=> N2 [cytosol]. Nitrogen exchange, diffusion, no gene assigned.
- hn [extracellular space] <=> hn [cytosol]. Ex16, no gene assigned.
- n-Butanol [cytosol] <=> n-Butanol [extracellular space]. TrnRxn_cpd03662, no gene assigned.
- Acetone [cytosol] <=> Acetone [extracellular space]. Acetone diffusion, no gene assigned.
- 1,3-Propanediol [cytosol] <=> 1,3-Propanediol [extracellular space]. rxn90023_c0, no gene assigned.
- NAD + Glycerate <=> H+ + NADH + Hydroxypyruvate in the cytosol. D-Glycerate:NAD+ 2-oxidoreductase (EC 1.1.1.26), no gene assigned.
- ATP + dTDP <=> ADP + TTP in the cytosol. ATP:dTDP phosphotransferase (EC 2.7.4.6), no gene assigned.
- H2O + N-Succinyl-L-2,6-diaminopimelate => Succinate + LL-2,6-Diaminopimelate in the cytosol. N-Succinyl-LL-2,6-diaminoheptanedioate amidohydrolase (EC 3.5.1.18), no gene assigned.
- 2 H+ [extracellular space] + Succinate [extracellular space] <=> 2 H+ [cytosol] + Succinate [cytosol]. Transport of succinate, extracellular (EC 2.A.56.-.-), encoded by KDHFCO_00340.
- Succinate [cytosol] + H+ [extracellular space] => H+ [cytosol] + Succinate [extracellular space]. succinate transport out via proton antiport (periplasm), encoded by KDHFCO_00340.
- H2O + Succinyl-CoA + tetrahydrodipicolinate => CoA + N-Succinyl-L-2-amino-6-oxopimelate in the cytosol. Succinyl-CoA:2,3,4,5-tetrahydropyridine-2,6-dicarboxylate N-succinyltransferase (EC 2.3.1.117), no gene assigned.
- UDP-N-acetyl-D-mannosamine + Undecaprenyl diphospho N-acetyl-glucosamine <=> UDP + N-Acetyl-beta-D-mannosaminyl-1,4-N-acetyl-D- glucosaminyldiphosphoundecaprenol in the cytosol. UDP-N-acetyl-D-mannosamine:N-acetyl-beta-D-glucosaminyldiphosphoundecaprenol beta-1,4-N-acetylmannosaminyltransferase (EC 2.4.1.187), no gene assigned.
- 17 H+ + 12 NADPH + 6 Malonyl-CoA + Isovaleryl-CoA => 5 H2O + 6 CO2 + 12 NADP + 7 CoA + fa11 in the cytosol. b-ketoacyl synthetase (Iso-C17:0), no gene assigned.
- ATP + CoA + fa11 => PPi + AMP + fa11coa in the cytosol. FACOAL170(ISO) (EC 6.2.1.3), no gene assigned.
- 17 H+ + 12 NADPH + 6 Malonyl-CoA + 2-Methylbutyryl-CoA => 5 H2O + 6 CO2 + 12 NADP + 7 CoA + fa12 in the cytosol. b-ketoacyl synthetase (Anteiso-C17:0), no gene assigned.
- ATP + CoA + fa12 => PPi + AMP + fa12coa in the cytosol. FACOAL170(anteiso) (EC 6.2.1.3), no gene assigned.
- 2 H+ + 5-10-Methylenetetrahydrofolate + 2 Reducedferredoxin => 2 Oxidizedferredoxin + 5-Methyltetrahydrofolate in the cytosol. 5-methyltetrahydrofolate:ferredoxin oxidoreductase (EC 1.5.7.1), no gene assigned.
- H2O + Phosphatidylglycerophosphate dioctadecanoyl => Phosphate + H+ + Phosphatidylglycerol dioctadecanoyl in the cytosol. phosphatidylglycerol phosphate phosphatase (n-C18:0) (EC 3.1.3.27), no gene assigned.
- 2 Phosphatidylglycerol dioctadecanoyl <=> Glycerol + Stearoylcardiolipin (B. subtilis) in the cytosol. stearoyl-cardiolipin synthase, no gene assigned.
- Glycerol [cytosol] <=> Glycerol [extracellular space]. glycerol transport in/out via diffusion reversible, encoded by KDHFCO_12075.
- H+ [extracellular space] + Glycerol [extracellular space] => H+ [cytosol] + Glycerol [cytosol]. Glycerol transport via proton symport, encoded by KDHFCO_02805.
- 2 Diisoheptadecanoylphosphatidylglycerol <=> Glycerol + Isoheptadecanoylcardiolipin (B. subtilis) in the cytosol. isoheptadecanoyl-cardiolipin synthase, no gene assigned.
- 2 Dianteisoheptadecanoylphosphatidylglycerol <=> Glycerol + Anteisoheptadecanoylcardiolipin (B. subtilis) in the cytosol. anteisoheptadecanoyl-cardiolipin synthase, no gene assigned.
- Na+ [extracellular space] + PAN [extracellular space] <=> Na+ [cytosol] + PAN [cytosol]. Pantothenate sodium symporter (periplasm), no gene assigned.
- Tetrahydrofolate [cytosol] <=> Tetrahydrofolate [extracellular space]. 5,6,7,8-Tetrahydrofolate transport, diffusion, mitochondrial, no gene assigned.
- 45 UDP-glucose + Prenol-45n teichoic acid <=> 45 UDP + Prenol-45n teichoic acid-glucose substituted in the cytosol. Poly(glycerol-phosphate) alpha-glucosyltransferase (EC 2.4.1.52), no gene assigned.
- H2O + 30 UDP-glucose + 30 UDP-N-acetyl-D-galactosamine <=> 30 H+ + 30 UDP + 30 UMP + tcam in the cytosol. TECA4S, no gene assigned.
- H2O + Diisoheptadecanoylphosphatidylglycerophosphate => Phosphate + H+ + Diisoheptadecanoylphosphatidylglycerol in the cytosol. isoheptadecanoyl-Phosphatidylglycerophosphate phosphohydrolase (EC 3.1.3.27), no gene assigned.
- H2O + Dianteisoheptadecanoylphosphatidylglycerophosphate => Phosphate + H+ + Dianteisoheptadecanoylphosphatidylglycerol in the cytosol. anteisoheptadecanoyl-Phosphatidylglycerophosphate phosphohydrolase (EC 3.1.3.27), no gene assigned.
- 24 UDP-glucose + Stearoyllipoteichoic acid (n=24), linked, unsubstituted <=> 24 UDP + Stearoyllipoteichoic acid (n=24), linked, glucose substituted in the cytosol. stearoyl-lipoteichoic acid synthesis (n=24), linked, glucose substituted (EC 2.4.1.52), no gene assigned.
- 24 UDP-glucose + Isoheptadecanoyllipoteichoic acid (n=24), linked, unsubstituted <=> 24 UDP + Isoheptadecanoyllipoteichoic acid (n=24), linked, glucose substituted in the cytosol. isoheptadecanoyl-lipoteichoic acid synthesis (n=24), linked, glucose substituted (EC 2.4.1.52), no gene assigned.
- 24 UDP-glucose + Anteisoheptadecanoyllipoteichoic acid (n=24), linked, unsubstituted <=> 24 UDP + Anteisoheptadecanoyllipoteichoic acid (n=24), linked, glucose substituted in the cytosol. anteisoheptadecanoyl-lipoteichoic acid synthesis (n=24), linked, glucose substituted (EC 2.4.1.52), no gene assigned.
- 24 UDP-N-acetylglucosamine + Stearoyllipoteichoic acid (n=24), linked, unsubstituted <=> 24 UDP + Stearoyllipoteichoic acid (n=24), linked, N-acetyl-D-glucosamine in the cytosol. stearoyl-lipoteichoic acid synthesis (n=24), linked, N-acetylglucosamine substituted (EC 2.7.8.-), no gene assigned.
- 24 UDP-N-acetylglucosamine + Isoheptadecanoyllipoteichoic acid (n=24), linked, unsubstituted <=> 24 UDP + Isoheptadecanoyllipoteichoic acid (n=24), linked, N-acetyl-D-glucosamine in the cytosol. isoheptadecanoyl-lipoteichoic acid synthesis (n=24), linked, N-acetylglucosamine substituted (EC 2.7.8.-), no gene assigned.
- 24 UDP-N-acetylglucosamine + Anteisoheptadecanoyllipoteichoic acid (n=24), linked, unsubstituted <=> 24 UDP + Anteisoheptadecanoyllipoteichoic acid (n=24), linked, N-acetyl-D-glucosamine in the cytosol. anteisoheptadecanoyl-lipoteichoic acid synthesis (n=24), linked, N-acetylglucosamine substituted (EC 2.7.8.-), no gene assigned.
- 23 H+ + 16 NADPH + Acetoacetyl-ACP + 7 Malonyl-acyl-carrierprotein- => 8 H2O + 7 CO2 + 16 NADP + 7 ACP + Octadecanoyl-ACP in the cytosol. Fatty acid biosynthesis (n-C18:0), no gene assigned.
- H+ [extracellular space] + GSH [extracellular space] <=> H+ [cytosol] + GSH [cytosol]. Glutathione transport via proton symport, no gene assigned.
- 2 H+ + 2 H2O2 + Fe-coproporphyrin III => 4 H2O + 2 CO2 + Heme in the cytosol. hydrogen peroxide-dependent heme synthase (EC 1.3.98.M4), no gene assigned.
- H2O [cytosol] + ATP [cytosol] + Heme [cytosol] => Phosphate [cytosol] + H+ [cytosol] + ADP [cytosol] + Heme [extracellular space]. heme-transporting ATPase (EC 3.6.3.41), encoded by KDHFCO_01425.
- H2O [cytosol] + ATP [cytosol] + Heme [extracellular space] => Phosphate [cytosol] + H+ [cytosol] + ADP [cytosol] + Heme [cytosol]. Heme transport via ABC system, encoded by KDHFCO_01425.
- 3 O2 + CoproporphyrinogenIII => 3 H2O2 + Coproporphyrin III in the cytosol. coproporphyrinogen III oxidase (coproporphyrin-forming) (EC 1.3.3.15), no gene assigned.
- H2O [cytosol] + ATP [cytosol] + Zn2+ [extracellular space] => Phosphate [cytosol] + H+ [cytosol] + ADP [cytosol] + Zn2+ [cytosol]. zinc transport via ABC system (EC 3.A.1.15.-, 7.2.2.s), encoded by KDHFCO_00095 or KDHFCO_03680 or KDHFCO_05940 or KDHFCO_05945 or KDHFCO_05950 or KDHFCO_08090 or KDHFCO_08800 or KDHFCO_08985 or KDHFCO_12450.
- H2O [cytosol] + ATP [cytosol] + Zn2+ [cytosol] => Phosphate [cytosol] + H+ [cytosol] + ADP [cytosol] + Zn2+ [extracellular space]. Zn2+-exporting ATPase (EC 3.6.3.5, 7.2.2.j), encoded by KDHFCO_00095 or KDHFCO_03680 or KDHFCO_05940 or KDHFCO_05945 or KDHFCO_05950 or KDHFCO_08090 or KDHFCO_08800 or KDHFCO_08985 or KDHFCO_12450.
- Zn2+ [cytosol] + 2 H+ [extracellular space] <=> 2 H+ [cytosol] + Zn2+ [extracellular space]. zinc (Zn+2) transport out via proton antiport (periplasm), encoded by KDHFCO_07755 or KDHFCO_12885.
- H2O [cytosol] + ATP [cytosol] + L-Lysine [extracellular space] => Phosphate [cytosol] + H+ [cytosol] + ADP [cytosol] + L-Lysine [cytosol]. ATP phosphohydrolase (polar-amino-acid-importing) (EC 3.6.3.21), encoded by KDHFCO_02860 or KDHFCO_10045 or KDHFCO_10050 or KDHFCO_10265.
- L-Lysine [cytosol] + H+ [extracellular space] => H+ [cytosol] + L-Lysine [extracellular space]. L-lysine transport out via proton antiport reversible, encoded by KDHFCO_00340 or KDHFCO_01985 or KDHFCO_02035 or KDHFCO_11995 or KDHFCO_12885.
- L-Lysine [extracellular space] + H+ [extracellular space] <=> H+ [cytosol] + L-Lysine [cytosol]. Lysine transporter, encoded by KDHFCO_00340 or KDHFCO_01985 or KDHFCO_02035 or KDHFCO_11995 or KDHFCO_12885.
- H2O [cytosol] + ATP [cytosol] + L-Arginine [extracellular space] => Phosphate [cytosol] + H+ [cytosol] + ADP [cytosol] + L-Arginine [cytosol]. ATP phosphohydrolase (polar-amino-acid-importing) (EC 3.6.3.21, 3.A.1.3.-), encoded by KDHFCO_02860 or KDHFCO_10045 or KDHFCO_10050 or KDHFCO_10265.
- L-Arginine [extracellular space] + H+ [extracellular space] <=> H+ [cytosol] + L-Arginine [cytosol]. Arginine symporter, encoded by KDHFCO_00340 or KDHFCO_02035 or KDHFCO_11975 or KDHFCO_11995 or KDHFCO_12885.
- L-Arginine [cytosol] + H+ [extracellular space] => H+ [cytosol] + L-Arginine [extracellular space]. L-arginine transport out via proton antiport (cytoplasm to periplasm), encoded by KDHFCO_00340 or KDHFCO_02035 or KDHFCO_11975 or KDHFCO_11995 or KDHFCO_12885.
- H2O [cytosol] + ATP [cytosol] + L-Glutamine [extracellular space] => Phosphate [cytosol] + H+ [cytosol] + ADP [cytosol] + L-Glutamine [cytosol]. ATP phosphohydrolase (polar-amino-acid-importing) (EC 3.6.3.21, 7.4.2.1), encoded by KDHFCO_10045 or KDHFCO_10050 or KDHFCO_10265.
- L-Glutamine [extracellular space] + Na+ [extracellular space] <=> L-Glutamine [cytosol] + Na+ [cytosol]. Na+ Glutamine symporter, encoded by KDHFCO_12885.
- L-Glutamine [extracellular space] + H+ [extracellular space] <=> H+ [cytosol] + L-Glutamine [cytosol]. L-glutamine reversible transport via proton symport, encoded by KDHFCO_12885.
- L-Glutamine [cytosol] + H+ [extracellular space] => H+ [cytosol] + L-Glutamine [extracellular space]. L-glutamine transport in via proton antiport (vacuolar), encoded by KDHFCO_12885.
- L-Glutamine + Glyceraldehyde3-phosphate + D-Ribulose5-phosphate => 3 H2O + Phosphate + H+ + L-Glutamate + Pyridoxal phosphate in the cytosol. Pyridoxal 5-phosphate synthase (EC 4.3.3.6), no gene assigned.
- H2O [cytosol] + ATP [cytosol] + Ornithine [extracellular space] => Phosphate [cytosol] + H+ [cytosol] + ADP [cytosol] + Ornithine [cytosol]. ornithine transport via ABC system (EC 3.6.3.21), encoded by KDHFCO_10050.
- Ornithine [extracellular space] + H+ [extracellular space] <=> H+ [cytosol] + Ornithine [cytosol]. Arginine permease, encoded by KDHFCO_00340 or KDHFCO_11975 or KDHFCO_11995.
- Ornithine [cytosol] + H+ [extracellular space] => H+ [cytosol] + Ornithine [extracellular space]. ornithine mitochondrial transport via proton antiport, encoded by KDHFCO_00340 or KDHFCO_11975 or KDHFCO_11995.
- H+ + Ornithine => CO2 + Putrescine in the cytosol. L-ornithine carboxy-lyase (putrescine-forming) (EC 4.1.1.17), no gene assigned.
- Putrescine [cytosol] + H+ [extracellular space] => H+ [cytosol] + Putrescine [extracellular space]. putrescine transport in via proton antiport, irreversible, encoded by KDHFCO_11995 or KDHFCO_12885.
- H2O [cytosol] + ATP [cytosol] + Putrescine [extracellular space] => Phosphate [cytosol] + H+ [cytosol] + ADP [cytosol] + Putrescine [cytosol]. putrescine transport via ABC system (EC 3.6.3.31), encoded by KDHFCO_06960.
- Putrescine [extracellular space] + H+ [extracellular space] => H+ [cytosol] + Putrescine [cytosol]. Transport of putrescine, extracellular, encoded by KDHFCO_11995 or KDHFCO_12885.
- H2O [cytosol] + ATP [cytosol] + D-Ribose [extracellular space] => Phosphate [cytosol] + H+ [cytosol] + ADP [cytosol] + D-Ribose [cytosol]. monosaccharide-transporting ATPase (EC 3.6.3.17), encoded by KDHFCO_04145 or KDHFCO_05885.
- H2O [cytosol] + ATP [cytosol] + D-Ribose [cytosol] => Phosphate [cytosol] + H+ [cytosol] + ADP [cytosol] + D-Ribose [extracellular space]. D-ribose transport out via ABC system (EC 3.A.1.2.-), encoded by KDHFCO_04145 or KDHFCO_05885.
- H2O [cytosol] + ATP [cytosol] + L-Histidine [extracellular space] => Phosphate [cytosol] + H+ [cytosol] + ADP [cytosol] + L-Histidine [cytosol]. ATP phosphohydrolase (polar-amino-acid-importing) (EC 3.6.3.21), encoded by KDHFCO_01805 or KDHFCO_02860 or KDHFCO_05505 or KDHFCO_10045 or KDHFCO_10050 or KDHFCO_10265.
- L-Histidine [extracellular space] + H+ [extracellular space] <=> H+ [cytosol] + L-Histidine [cytosol]. HISt2, encoded by KDHFCO_00340 or KDHFCO_01985 or KDHFCO_11995 or KDHFCO_12835 or KDHFCO_12885.
- L-Histidine [cytosol] + H+ [extracellular space] => H+ [cytosol] + L-Histidine [extracellular space]. L-histidine transport in via proton antiport (vacuolar), encoded by KDHFCO_00340 or KDHFCO_01985 or KDHFCO_11995 or KDHFCO_12835 or KDHFCO_12885.
- H2O [cytosol] + ATP [cytosol] + Co2+ [extracellular space] => Phosphate [cytosol] + H+ [cytosol] + ADP [cytosol] + Co2+ [cytosol]. Cobalt-ABC transport, encoded by KDHFCO_01425 or KDHFCO_01525 or KDHFCO_01530 or KDHFCO_01820 or KDHFCO_03680 or KDHFCO_08800.
- H2O [cytosol] + ATP [cytosol] + Co2+ [cytosol] => Phosphate [cytosol] + H+ [cytosol] + ADP [cytosol] + Co2+ [extracellular space]. Cobalt (Co+2) ABC transporter (periplasm), encoded by KDHFCO_01425 or KDHFCO_01525 or KDHFCO_01530 or KDHFCO_01820 or KDHFCO_03680 or KDHFCO_08800.
- Co2+ [cytosol] + 2 H+ [extracellular space] <=> 2 H+ [cytosol] + Co2+ [extracellular space]. cobalt (Co+2) transport out via proton antiport (periplasm), encoded by KDHFCO_07755 or KDHFCO_12885.
- H2O [cytosol] + ATP [cytosol] + L-Threonine [extracellular space] => Phosphate [cytosol] + H+ [cytosol] + ADP [cytosol] + L-Threonine [cytosol]. ATP phosphohydrolase (polar-amino-acid-importing) (EC 3.6.3.21), encoded by KDHFCO_10045 or KDHFCO_10050.
- L-Threonine [extracellular space] + H+ [extracellular space] <=> H+ [cytosol] + L-Threonine [cytosol]. THRt2, encoded by KDHFCO_01985.
- L-Threonine [cytosol] + H+ [extracellular space] => H+ [cytosol] + L-Threonine [extracellular space]. L-threonine efflux transport via proton antiport (periplasm), encoded by KDHFCO_01985.
- L-Threonine [extracellular space] + Na+ [extracellular space] <=> L-Threonine [cytosol] + Na+ [cytosol]. L-threonine  via sodium symport (periplasm), encoded by KDHFCO_01985.
- L-Threonine [cytosol] + H+ [extracellular space] <=> H+ [cytosol] + L-Threonine [periplasm]. transport of l-threonine [cytosol-extraorganism](secondary antiport), encoded by KDHFCO_01985.
- H2O [cytosol] + ATP [cytosol] + Ni2+ [extracellular space] => Phosphate [cytosol] + H+ [cytosol] + ADP [cytosol] + Ni2+ [cytosol]. nickel transport via ABC system (EC 3.6.3.24, 7.2.2.i), encoded by KDHFCO_01425 or KDHFCO_01940 or KDHFCO_03680 or KDHFCO_03705 or KDHFCO_06380.
- H2O [cytosol] + ATP [cytosol] + Ni2+ [cytosol] => Phosphate [cytosol] + H+ [cytosol] + ADP [cytosol] + Ni2+ [extracellular space]. Nickle (Ni+2) ABC transporter (periplasm), encoded by KDHFCO_01425 or KDHFCO_01940 or KDHFCO_03680 or KDHFCO_03705 or KDHFCO_06380.
- Ni2+ [cytosol] + 2 H+ [extracellular space] <=> 2 H+ [cytosol] + Ni2+ [extracellular space]. nickle (Ni+2) transport out via proton antiport (periplasm), encoded by KDHFCO_07755 or KDHFCO_12885.
- H2O [cytosol] + ATP [cytosol] + L-Methionine [extracellular space] => Phosphate [cytosol] + H+ [cytosol] + ADP [cytosol] + L-Methionine [cytosol]. nonpolar-amino-acid-transporting ATPase (EC 3.6.3.22), encoded by KDHFCO_01805.
- L-Methionine [cytosol] + H+ [extracellular space] => H+ [cytosol] + L-Methionine [extracellular space]. L-methionine transport out via proton antiport, encoded by KDHFCO_02035 or KDHFCO_12885.
- H+ [extracellular space] + L-Methionine [extracellular space] <=> H+ [cytosol] + L-Methionine [cytosol]. L-methionine reversible transport via proton symport, encoded by KDHFCO_02035 or KDHFCO_12885.
- H2O [cytosol] + ATP [cytosol] + L-Cysteine [extracellular space] => Phosphate [cytosol] + H+ [cytosol] + ADP [cytosol] + L-Cysteine [cytosol]. ATP phosphohydrolase (polar-amino-acid-importing) (EC 3.6.3.21), encoded by KDHFCO_09585 or KDHFCO_09635 or KDHFCO_10265.
- H2O [cytosol] + ATP [cytosol] + L-Cysteine [cytosol] => Phosphate [cytosol] + H+ [cytosol] + ADP [cytosol] + L-Cysteine [extracellular space]. L-cysteine export via ABC system (cytoplasm to periplasm), encoded by KDHFCO_09585 or KDHFCO_09635 or KDHFCO_10265.
- H+ [extracellular space] + L-Cysteine [extracellular space] <=> H+ [cytosol] + L-Cysteine [cytosol]. L-cysteine reversible transport via proton symport, encoded by KDHFCO_00710 or KDHFCO_01985 or KDHFCO_04480.
- ATP + L-Cysteine + 4-phosphopantothenate => PPi + 2 H+ + AMP + (R)-4'-Phosphopantothenoyl-L-cysteine in the cytosol. (R)-4'-Phosphopantothenate:L-cysteine ligase (EC 6.3.2.5, 6.3.2.51), no gene assigned.
- Na+ [extracellular space] + L-Leucine [extracellular space] <=> L-Leucine [cytosol] + Na+ [cytosol]. L-leucine transport in via sodium symport, encoded by KDHFCO_00625 or KDHFCO_12885.
- H+ [extracellular space] + L-Leucine [extracellular space] <=> H+ [cytosol] + L-Leucine [cytosol]. Branched chain amino acid:H+ symporter (Leucine), encoded by KDHFCO_00625 or KDHFCO_12885.
- L-Leucine [cytosol] + H+ [extracellular space] => H+ [cytosol] + L-Leucine [extracellular space]. L-leucine transport in via proton antiport (vacuolar), encoded by KDHFCO_00625 or KDHFCO_12885.
- Na+ [extracellular space] + L-Isoleucine [extracellular space] <=> L-Isoleucine [cytosol] + Na+ [cytosol]. L-isoleucine transport in via sodium symport, encoded by KDHFCO_00625 or KDHFCO_03460 or KDHFCO_12885.
- H+ [extracellular space] + L-Isoleucine [extracellular space] <=> H+ [cytosol] + L-Isoleucine [cytosol]. Branched chain amino acid:H+ symporter (Isoleucine), encoded by KDHFCO_00625 or KDHFCO_03460 or KDHFCO_12885.
- L-Isoleucine [cytosol] + H+ [extracellular space] => H+ [cytosol] + L-Isoleucine [extracellular space]. L-isoleucine transport in via proton antiport (vacuolar), encoded by KDHFCO_00625 or KDHFCO_03460 or KDHFCO_12885.
- H+ [extracellular space] + L-Asparagine [extracellular space] <=> H+ [cytosol] + L-Asparagine [cytosol]. L-asparagine transport in via proton symport, encoded by KDHFCO_01985 or KDHFCO_12885.
- L-Asparagine [cytosol] + H+ [extracellular space] => H+ [cytosol] + L-Asparagine [extracellular space]. L-asparagine transport in via proton antiport (vacuolar), encoded by KDHFCO_01985 or KDHFCO_12885.
- H2O [cytosol] + ATP [cytosol] + L-Asparagine [extracellular space] => Phosphate [cytosol] + H+ [cytosol] + ADP [cytosol] + L-Asparagine [cytosol]. L-asparagine transport via ABC system (periplasm) (EC 3.6.3.21), encoded by KDHFCO_10045 or KDHFCO_10050 or KDHFCO_10265.
- H2O [cytosol] + ATP [cytosol] + Ca2+ [cytosol] => Phosphate [cytosol] + H+ [cytosol] + ADP [cytosol] + Ca2+ [extracellular space]. calcium efflux  via ABC system (EC 3.6.3.-, 3.6.3.8, 7.2.2.h), encoded by KDHFCO_03415 or KDHFCO_03680 or KDHFCO_05700 or KDHFCO_13220.
- H2O [cytosol] + ATP [cytosol] + Ca2+ [extracellular space] => Phosphate [cytosol] + H+ [cytosol] + ADP [cytosol] + Ca2+ [cytosol]. calcium transport via ABC system (EC 3.6.3.-), encoded by KDHFCO_03415 or KDHFCO_03680 or KDHFCO_05700 or KDHFCO_13220.
- H2O [cytosol] + ATP [cytosol] + Cd2+ [cytosol] => Phosphate [cytosol] + H+ [cytosol] + ADP [cytosol] + Cd2+ [extracellular space]. Cadmium-translocating P-type ATPase (EC 3.6.3.3, 3.6.3.46, 3.A.3.-.-), encoded by KDHFCO_00535 or KDHFCO_03680 or KDHFCO_05700 or KDHFCO_08090 or KDHFCO_08800 or KDHFCO_08985.
- H+ [extracellular space] + Cd2+ [cytosol] <=> H+ [cytosol] + Cd2+ [extracellular space]. cadmium (Cd+2) transport out via proton antiport (periplasm), encoded by KDHFCO_07755.
- H2O [cytosol] + ATP [cytosol] + Cd2+ [extracellular space] => Phosphate [cytosol] + H+ [cytosol] + ADP [cytosol] + Cd2+ [cytosol]. cadmium transport in via ABC system, encoded by KDHFCO_00535 or KDHFCO_03680 or KDHFCO_05700 or KDHFCO_08090 or KDHFCO_08800 or KDHFCO_08985.
- H2O [cytosol] + ATP [cytosol] + Cu2+ [cytosol] => Phosphate [cytosol] + H+ [cytosol] + ADP [cytosol] + Cu2+ [extracellular space]. Copper-transporting ATPase (EC 3.6.3.-, 3.6.3.4, 3.A.3.-.-), encoded by KDHFCO_03680 or KDHFCO_05945 or KDHFCO_08050 or KDHFCO_08800 or KDHFCO_08985.
- H+ [extracellular space] + Cu2+ [cytosol] <=> H+ [cytosol] + Cu2+ [extracellular space]. copper transport out via proton antiport, encoded by KDHFCO_00710 or KDHFCO_07755 or KDHFCO_12885.
- H2O [cytosol] + ATP [cytosol] + Cu2+ [extracellular space] => Phosphate [cytosol] + H+ [cytosol] + ADP [cytosol] + Cu2+ [cytosol]. Copper transport via ABC system, encoded by KDHFCO_03680 or KDHFCO_05945 or KDHFCO_08050 or KDHFCO_08800 or KDHFCO_08985.